Monobactam biosynthesis - Janthinobacterium sp. B9-8
KEGG pathway jab00261
Organism: Janthinobacterium sp. B9-8 (Prokaryotes > Bacteria > Betaproteobacteria > Janthinobacterium)
The steps and any description are KEGG's general ones. This genome's genes are matched to them by orthology.
Class: Metabolism > Biosynthesis of other secondary metabolites

Monobactams are beta-lactam antibiotics containing a monocyclic beta-lactam nucleus, which is structurally different from penicillin and cephalosporin core structures with another fused ring. This diagram shows biosynthesis of nocardicin A, a naturally occurring monobactam, via the pentapeptide formed by condensation of L-4-hydroxyphenylglycine (L-pHPG), L-arginine and L-serine. Other naturally occurring monobactams are also shown but the biosynthetic pathway is not yet fully characterized. Sulfazecin and other 3-aminomonobactamic acid derivatives are derived from serine or threonine, and tabtoxinine-beta-lactam is a phytotoxin. Aztreonam, a synthetic monobactam originally isolated as SQ 26,180 from Chromobacterium violaceum, is the first clinically used monobactam.

## Reactions
  L-4-Hydroxyphenylglycine + L-Arginine + L-Serine => Nocardicin G. 5 ATP + 3 L-4-Hydroxyphenylglycine + L-Arginine + L-Serine + H2O <=> 5 AMP + 5 Diphosphate + Nocardicin G + L-4-Hydroxyphenylglycyl-L-arginine (R10880). Catalysed by MbtH protein: VN23_17095.
  L-Aspartate => 4-Phospho-L-aspartate. ATP + L-Aspartate <=> ADP + 4-Phospho-L-aspartate (R00480, EC 2.7.2.4). Catalysed by aspartate kinase: VN23_01270.
  Sulfate => Adenylyl sulfate. ATP + Sulfate <=> Diphosphate + Adenylyl sulfate (R00529, EC 2.7.7.4). Catalysed by sulfate adenylyltransferase subunit 1: VN23_17635; sulfate adenylyltransferase subunit 2: VN23_17630.
  Pyruvate + L-Aspartate 4-semialdehyde => (2S,4S)-4-Hydroxy-2,3,4,5-tetrahydrodipicolinate. L-Aspartate 4-semialdehyde + Pyruvate <=> (2S,4S)-4-Hydroxy-2,3,4,5-tetrahydrodipicolinate + H2O (R10147, EC 4.3.3.7). Catalysed by 4-hydroxy-tetrahydrodipicolinate synthase: VN23_03515.
  (2S,4S)-4-Hydroxy-2,3,4,5-tetrahydrodipicolinate => 2,3,4,5-Tetrahydrodipicolinate. 2,3,4,5-Tetrahydrodipicolinate + NAD+ + H2O <=> (2S,4S)-4-Hydroxy-2,3,4,5-tetrahydrodipicolinate + NADH + H+ (R04198, EC 1.17.1.8). Catalysed by 4-hydroxy-tetrahydrodipicolinate reductase: VN23_01780.
  (2S,4S)-4-Hydroxy-2,3,4,5-tetrahydrodipicolinate => 2,3,4,5-Tetrahydrodipicolinate. 2,3,4,5-Tetrahydrodipicolinate + NADP+ + H2O <=> (2S,4S)-4-Hydroxy-2,3,4,5-tetrahydrodipicolinate + NADPH + H+ (R04199, EC 1.17.1.8). Catalysed by 4-hydroxy-tetrahydrodipicolinate reductase: VN23_01780.

## Other genes on the map
  VN23_03890: hypothetical protein [K00133; EC 1.2.1.11]
  VN23_18870: aspartate-semialdehyde dehydrogenase [K00133; EC 1.2.1.11]
